Glyoxylate and dicarboxylate metabolism in Tropheryma whipplei str. Twist
Subsystem of KBase model GCF_000007485.1, a genome-scale metabolic model of Tropheryma whipplei str. Twist. It holds 5 reactions and 1 gene.
The model file names no subsystems; reactions are grouped by the subsystem or pathway that their identifiers have in BiGG, VMH, KEGG or MetaCyc, so a group may be only a fragment of its pathway.

- H2O + 2-Phosphoglycolate -> Phosphate + Glycolate in the cytosol. 2-Phosphoglycolate phosphohydrolase (EC 3.1.3.18), encoded by TWT_RS04300.
- 2-Oxoglutarate + L-Glutamine + 2 H+ + 2 Reducedferredoxin -> 2 L-Glutamate + 2 Oxidizedferredoxin in the cytosol. L-Glutamate:ferredoxin oxidoreductase (transaminating) (EC 1.4.7.1), no gene assigned.
- NAD + Glycerate -> NADH + H+ + Tartronate semialdehyde in the cytosol. (R)-Glycerate:NAD+ oxidoreductase (EC 1.1.1.60), no gene assigned.
- CO2 + Tartronate semialdehyde -> 2 Glyoxalate + H+ in the cytosol. glyoxylate carboxy-lyase (dimerizing; tartronate-semialdehyde-forming) (EC 4.1.1.47), no gene assigned.
- Pyruvate + Glyoxalate -> 4-Hydroxy-2-oxoglutarate in the cytosol. 4-hydroxy-2-oxoglutarate glyoxylate-lyase (pyruvate-forming) (EC 4.1.3.16, 4.1.3.42), no gene assigned.